AGORA2 Enterococcus faecium UAA431: Peptide metabolism
Organism: Enterococcus faecium UAA431
18 reactions and 3 genes.

- L-alanyl-L-aspartate + Water <-> L-alanine + L-aspartate in the cytosol. Hydrolysis of L-alanyl-L-aspartate (EC 3.4.11.23), encoded by UIY_RS16220 or UIY_RS16455 or UIY_RS12575. MetaNetX MNXR63966.
- L-alanyl-L-glutamine + Water <-> L-alanine + L-glutamine in the cytosol. Hydrolysis of L-alanyl-L-glutamine (EC 3.4.11.23), encoded by UIY_RS16220 or UIY_RS16455 or UIY_RS12575. MetaNetX MNXR63967.
- L-alanyl-L-glutamate + Water <-> L-alanine + L-glutamate in the cytosol. Hydrolysis of L-alanyl-L-glutamate (EC 3.4.11.23), encoded by UIY_RS16220 or UIY_RS16455 or UIY_RS12575. MetaNetX MNXR46338.
- L-alanylglycine + Water <-> L-alanine + Glycine in the cytosol. Hydrolysis of L-alanylglycine (EC 3.4.11.23), encoded by UIY_RS16220 or UIY_RS16455 or UIY_RS12575. MetaNetX MNXR63968.
- L-alanyl-L-histidine + Water <-> L-alanine + L-histidine in the cytosol. Hydrolysis of L-alanyl-L-histidine (EC 3.4.11.23), encoded by UIY_RS16220 or UIY_RS16455 or UIY_RS12575. MetaNetX MNXR63969.
- L-alanyl-L-leucine + Water <-> L-alanine + L-leucine in the cytosol. Hydrolysis of L-alanyl-L-leucine (EC 3.4.11.23), encoded by UIY_RS16220 or UIY_RS16455 or UIY_RS12575. MetaNetX MNXR14387.
- L-alanyl-L-threonine + Water <-> L-alanine + L-threonine in the cytosol. Hydrolysis of L-alanyl-L-threonine (EC 3.4.11.23), encoded by UIY_RS16220 or UIY_RS16455 or UIY_RS12575. MetaNetX MNXR80879.
- Water + L-methionyl-L-alanine <-> L-alanine + L-methionine in the cytosol. Hydrolysis of L-methionyl-L-alanine (EC 3.4.11.23), encoded by UIY_RS16220 or UIY_RS16455 or UIY_RS12575. MetaNetX MNXR80876.
- Glycyl-L-methionine + Water <-> Glycine + L-methionine in the cytosol. Hydrolysis of Glycyl-L-methionine (EC 3.4.11.23), encoded by UIY_RS16220 or UIY_RS16455 or UIY_RS12575. MetaNetX MNXR63965.
- Glycyl-L-asparagine + Water <-> L-asparagine + Glycine in the cytosol. Hydrolysis of Glycyl-L-asparagine (EC 3.4.11.23), encoded by UIY_RS16220 or UIY_RS16455 or UIY_RS12575. MetaNetX MNXR63971.
- Glycyl-L-aspartate + Water <-> L-aspartate + Glycine in the cytosol. Hydrolysis of Glycyl-L-aspartate (EC 3.4.11.23), encoded by UIY_RS16220 or UIY_RS16455 or UIY_RS12575. MetaNetX MNXR63975.
- Glycyl-L-glutamine + Water <-> L-glutamine + Glycine in the cytosol. Hydrolysis of Glycyl-L-glutamine (EC 3.4.11.23), encoded by UIY_RS16220 or UIY_RS16455 or UIY_RS12575. MetaNetX MNXR63972.
- Glycyl-L-glutamate + Water <-> L-glutamate + Glycine in the cytosol. Hydrolysis of Glycyl-L-glutamate (EC 3.4.11.23), encoded by UIY_RS16220 or UIY_RS16455 or UIY_RS12575. MetaNetX MNXR63973.
- Glycylleucine + Water <-> Glycine + L-leucine in the cytosol. Hydrolysis of Glycylleucine (EC 3.4.11.2), encoded by UIY_RS16220 or UIY_RS16455 or UIY_RS12575. MetaNetX MNXR100349.
- Glycylphenylalanine + Water <-> Glycine + L-phenylalanine in the cytosol. Hydrolysis of Glycylphenylalanine (EC 3.4.11.2), encoded by UIY_RS16220 or UIY_RS16455 or UIY_RS12575. MetaNetX MNXR100357.
- Glycylproline + Water <-> Glycine + L-proline in the cytosol. Hydrolysis of Prolylglycine (EC 3.4.13.18), encoded by UIY_RS16220 or UIY_RS16455 or UIY_RS12575. MetaNetX MNXR100360.
- Glycyl-L-tyrosine + Water <-> Glycine + L-tyrosine in the cytosol. Hydrolysis of Glycyl-L-tyrosine (EC 3.4.11.23), encoded by UIY_RS16220 or UIY_RS16455 or UIY_RS12575. MetaNetX MNXR29607.
- Gly-Cys + Water -> L-cysteine + Glycine in the cytosol. Gly-Cys aminopeptidase, encoded by UIY_RS16220 or UIY_RS16455 or UIY_RS12575. MetaNetX MNXR29604.